One subsystem of SRR9220647.asm1 (Gibbons-Lab/2021_microbiome_course_data), a genome-scale metabolic model of an organism or community that the file does not name: 26 reactions and 41 genes.
The model file names no subsystems; reactions are grouped by the subsystem or pathway that their identifiers have in BiGG, VMH, KEGG or MetaCyc, so a group may be only a fragment of its pathway.

1. 6-phospho-beta-glucosidase, EC 3.2.1.86
   H2O + Salicin 6-phosphate <=> 2-(Hydroxymethyl)phenol + D-Glucose 6-phosphate  (cytosol)
   Genes: k141_20_15
   MetaNetX MNXR95104

2. Glucose-6-phosphate phosphatase, EC 3.1.3.58, 3.1.3.9
   D-Glucose 6-phosphate + H2O => D-Glucose + Phosphate  (cytosol)
   Genes: k141_155_78 or k141_80_47
   Rhea 16689, 16690; KEGG R00303; MetaNetX MNXR99912

3. Aldose 1-epimerase (glucose)
   D-Glucose (glc__bD_c) <=> D-Glucose (glc__D_c)  (cytosol)
   Genes: k141_4_21
   MetaNetX MNXR138465

4. GalMr_2
   Alpha D-glucose <=> D-Glucose  (cytosol)
   Genes: k141_166_42

5. Hexokinase (D-glucose:ATP), EC 2.7.1.1, 2.7.1.2
   ATP + D-Glucose => ADP + D-Glucose 6-phosphate + H+  (cytosol)
   Genes: k141_142_2 or k141_183_6
   Rhea 17825, 17826; KEGG R00299; MetaNetX MNXR100612

6. Glucose-6-phosphate isomerase, EC 5.3.1.9
   D-Glucose 6-phosphate <=> D-Fructose 6-phosphate  (cytosol)
   Genes: k141_184_1
   MetaNetX MNXR102535

7. Glucose 6 phosphate isomerase, EC 5.3.1.9
   Beta D glucose 6 phosphate <=> D-Fructose 6-phosphate  (cytosol)
   Genes: k141_184_1
   KEGG R03321; MetaNetX MNXR99910

8. Phosphofructokinase, EC 2.7.1.11
   ATP + D-Fructose 6-phosphate => ADP + D-Fructose 1,6-bisphosphate + H+  (cytosol)
   Genes: k141_45_2
   Rhea 16109, 16110; MetaNetX MNXR102507

9. Fructose-bisphosphate aldolase, EC 4.1.2.13
   D-Fructose 1,6-bisphosphate <=> Dihydroxyacetone phosphate + Glyceraldehyde 3-phosphate  (cytosol)
   Genes: k141_195_20 or k141_29_6 or k141_9_1
   Rhea 14729, 14730; KEGG R01068; MetaNetX MNXR99459

10. Triose-phosphate isomerase, EC 5.3.1.1
   Dihydroxyacetone phosphate <=> Glyceraldehyde 3-phosphate  (cytosol)
   Genes: k141_160_22 or k141_160_23
   Rhea 18585, 18586; KEGG R01015; MetaNetX MNXR104918

11. Glyceraldehyde-3-phosphate dehydrogenase, EC 1.2.1.12, 1.2.1.59
   Glyceraldehyde 3-phosphate + NAD+ + Phosphate <=> 3-Phospho-D-glyceroyl phosphate + H+ + NADH  (cytosol)
   Genes: k141_160_24 or k141_66_64
   Rhea 10300, 10301; KEGG R01061; MetaNetX MNXR100040

12. Glyceraldehyde-3-phosphate dehydrogenase (NAD(P)+) (phosphorylating), EC 1.2.1.13, 1.2.1.59
   3-Phospho-D-glyceroyl phosphate + H+ + NADPH => Glyceraldehyde 3-phosphate + NADP+ + Phosphate  (cytosol)
   Genes: k141_160_24
   Rhea 10296, 10297; KEGG R01063; MetaNetX MNXR100041

13. Phosphoglycerate kinase, EC 2.7.2.3
   3-Phospho-D-glycerate + ATP <=> 3-Phospho-D-glyceroyl phosphate + ADP  (cytosol)
   Genes: k141_160_23
   Rhea 14801, 14802; KEGG R01512; MetaNetX MNXR102538

14. Fructose-bisphosphatase, EC 3.1.3.11
   D-Fructose 1,6-bisphosphate + H2O => D-Fructose 6-phosphate + Phosphate  (cytosol)
   Genes: k141_160_41 or k141_160_55 or k141_197_50
   Rhea 11064, 11065; MetaNetX MNXR99465

15. Glucose-6-phosphateisomerase,glycosome
   Alpha-D-glucose 6 phosphate <=> D-Fructose 6-phosphate  (cytosol)
   Genes: k141_184_1

16. Alcohol dehydrogenase (ethanol, NADP), EC 1.1.1.1, 1.1.1.184, 1.1.1.2, 1.1.1.21, 1.1.1.71
   Ethanol + NADP+ <=> Acetaldehyde + H+ + NADPH  (cytosol)
   Genes: k141_166_117 or k141_177_19 or k141_44_18
   KEGG R00746; MetaNetX MNXR95726

17. Enolase, EC 4.2.1.11
   D-Glycerate 2-phosphate <=> H2O + Phosphoenolpyruvate  (cytosol)
   Genes: k141_160_21
   Rhea 10164, 10165; KEGG R00658; MetaNetX MNXR97932

18. Pyruvate kinase, EC 2.7.1.40
   ADP + H+ + Phosphoenolpyruvate => ATP + Pyruvate  (cytosol)
   Genes: k141_170_42 or k141_45_1
   Rhea 18157, 18158; KEGG R00200; MetaNetX MNXR103371

19. L-lactate dehydrogenase, EC 1.1.1.27
   L-Lactate + NAD+ <=> H+ + NADH + Pyruvate  (cytosol)
   Genes: k141_129_13 or k141_151_24 or k141_155_56 or (k141_129_13 and k141_151_24)
   Rhea 23444, 23445; KEGG R00703; MetaNetX MNXR101040

20. Pyruvate dehydrogenase, EC 1.2.1.51, 1.2.4.1, 1.8.1.4, 2.3.1.12
   CoA + NAD+ + Pyruvate => Acetyl-CoA + CO2 + NADH  (cytosol)
   Genes: k141_197_54 or k141_197_56 or (k141_197_53 and k141_197_54) or (k141_197_54 and k141_197_55) or (k141_197_53 and k141_197_54 and k141_197_55) or (k141_197_53 and k141_197_55 and k141_197_56) or (k141_197_53 and k141_197_54 and k141_197_55 and k141_197_56)
   Rhea 28042, 28043; KEGG R00209; MetaNetX MNXR102425

21. Pyruvate-ferredoxin oxidoreductase, EC 1.2.7.1, 1.2.7.11
   CoA + 2 Oxidized ferredoxin + Pyruvate => Acetyl-CoA + CO2 + 2 Reduced ferredoxin + H+  (cytosol)
   Genes: k141_73_27
   KEGG R01196; MetaNetX MNXR103066

22. Glucose-1-phosphatase, EC 3.1.3.10
   D-Glucose 1-phosphate + H2O => D-Glucose + Phosphate  (cytosol)
   Genes: k141_160_41
   Rhea 19933, 19934; KEGG R00304; MetaNetX MNXR99844

23. Glycine-cleavage complex, EC 1.8.1.4
   Dihydrolipolprotein H2S2X + NAD+ => H+ + Lipoylprotein S2X + NADH  (cytosol)
   Genes: k141_197_53 or (k141_166_16 and k141_197_53) or (k141_197_53 and k141_28_58)
   KEGG R03815; MetaNetX MNXR100069

24. Glucose-1-phosphate adenylyltransferase, EC 2.7.7.27
   ATP + D-Glucose 1-phosphate + H+ => ADPglucose + Diphosphate  (cytosol)
   Genes: k141_183_35
   Rhea 12120, 12121; KEGG R00948; MetaNetX MNXR100243

25. Phosphoglucomutase, EC 5.4.2.2, 5.4.2.5
   D-Glucose 1-phosphate <=> Alpha-D-glucose 6 phosphate  (cytosol)
   Genes: k141_183_60 or k141_4_4
   Rhea 23536, 23537; KEGG R00959; MetaNetX MNXR102528

26. Phosphoglycerate mutase, EC 5.4.2.1, 5.4.2.11, 5.4.2.12
   D-Glycerate 2-phosphate <=> 3-Phospho-D-glycerate  (cytosol)
   Genes: k141_139_6 or k141_197_25 or k141_9_13
   Rhea 15901, 15902; KEGG R01518; MetaNetX MNXR102547

Subsystem: Glycolysis / Gluconeogenesis